L-citrulline biosynthesis in an organism or community that the file does not name
Subsystem of output_orthofinder_from_HS (PaulineGHG/aucomana), a genome-scale metabolic model of an organism or community that the file does not name. It holds 5 reactions and 16 genes.

reaction | equation | compartment | EC | gene rule | PMID
GLUTAMIN-RXN: glutaminase | L-glutamine + H2O => L-glutamate + ammonium | cytosol | - | (LF82_1002) or (LF82_0265) or (LF82_0953) or (LF82_1796) or (LF82_0166) or (LF82_1004) or (LF82_0266) or (LF82_0876) or (LF82_2553) or (LF82_3564) or (LF82_0877) | -
GLUTKIN-RXN: glutamate 5-kinase | L-glutamate + ATP => γ-L-glutamyl 5-phosphate + ADP | cytosol | - | LF82_1727 | -
GLUTSEMIALDEHYDROG-RXN: gamma-glutamyl phosphate reductase | γ-L-glutamyl 5-phosphate + NADPH + H+ => NADP+ + L-glutamate-5-semialdehyde + phosphate | cytosol | - | LF82_1726 | -
ORNCARBAMTRANSFER-RXN: ornithine carbamoyltransferase | L-ornithine + carbamoyl phosphate <=> H+ + L-citrulline + phosphate | cytosol | - | LF82_715 and LF82_0123 | -
RXN-14903: bifunctional protein PutA | an electron-transfer quinone + L-proline => an electron-transfer quinol + H+ + (S)-1-pyrroline-5-carboxylate | cytosol | - | LF82_1787 | -

Genes: LF82_1002, LF82_0265, LF82_0953, LF82_1796, LF82_0166, LF82_1004, LF82_0266, LF82_0876, LF82_2553, LF82_3564, LF82_0877, LF82_1727, LF82_1726, LF82_715, LF82_0123, LF82_1787